Pyrimidine synthesis in Acinetobacter baumannii AC30
Subsystem of AGORA2 Acinetobacter baumannii AC30, a genome-scale metabolic model of Acinetobacter baumannii AC30, version 2.01. It holds 9 reactions and 17 genes.

1. Carbamoyl-Phosphate Synthase (Glutamine-Hydrolysing) (CBPS), EC 6.3.5.5
   2 ATP + L-glutamine + H2O + Bicarbonate => 2 ADP + Carbamoyl phosphate + L-glutamate + 2 H+ + phosphate  (cytosol)
   Genes: 1224747.3.3507_4.peg or 1224747.3.3508_1.peg
   Rhea 18636; KEGG R00575; MetaNetX MNXR96485

2. aspartate carbamoyltransferase (ASPCT), EC 2.1.3.2
   L-aspartate + Carbamoyl phosphate => N-Carbamoyl-L-aspartate + H+ + phosphate  (cytosol)
   Genes: 1224747.3.3479_5.peg
   Rhea 20016; KEGG R01397; MetaNetX MNXR96080

3. Dihydroorotase (DHORTS), EC 3.5.2.3
   (S)-dihydroorotate + H2O <=> N-Carbamoyl-L-aspartate + H+  (cytosol)
   Genes: 1224747.3.2927_6.peg or 1224747.3.3480_6.peg
   Rhea 24299; KEGG R01993; MetaNetX MNXR97428

4. CTP Synthase (Glutamine) (CTPS2), EC 6.3.4.2
   ATP + L-glutamine + H2O + UTP => ADP + CTP + L-glutamate + 2 H+ + phosphate  (cytosol)
   Genes: 1224747.3.1156_19.peg
   Rhea 26429; KEGG R00573; MetaNetX MNXR96945

5. dihydoorotic acid dehydrogenase (quinone8) (DHORD2), EC 1.3.5.2
   (S)-dihydroorotate + Ubiquinone-8 => Orotate + Ubiquinol-8  (cytosol)
   Genes: 1224747.3.1394_12.peg
   MetaNetX MNXR68704

6. Orotidine-5-phosphate pyrophosphate phosphoribosyltransferase (OROTPT), EC 2.4.2.10
   Orotate + 5-Phospho-alpha-D-ribose 1-diphosphate => Orotidine 5-phosphate + Diphosphate  (cytosol)
   Genes: 1224747.3.123_13.peg
   MetaNetX MNXR69599

7. Orotidine-5-Phosphate Decarboxylase (OMPDC), EC 4.1.1.23
   H+ + Orotidine 5-phosphate => CO2 + UMP  (cytosol)
   Genes: 1224747.3.749_14.peg
   Rhea 11599; KEGG R00965; MetaNetX MNXR102190

8. dihydroorotic acid (menaquinone-8) (DHORD5), EC 1.3.5.2
   (S)-dihydroorotate + Menaquinone 8 => Menaquinol 8 + Orotate  (cytosol)
   Genes: 1224747.3.1394_12.peg
   MetaNetX MNXR26702

9. yUMP synthetase (YUMPS), EC 4.2.1.70
   alpha-D-Ribose 5-phosphate + uracil <=> H2O + Pseudouridine 5-phosphate  (cytosol)
   Genes: (Acinetobacter_baumannii_AC30__.RAST.CDS.1841 and (Acinetobacter_baumannii_AC30__.RAST.CDS.233 or Acinetobacter_baumannii_AC30__.RAST.CDS.472)) or ((Acinetobacter_baumannii_AC30__.RAST.CDS.972 or Acinetobacter_baumannii_AC30__.RAST.CDS.216) and unknown gene and Acinetobacter_baumannii_AC30__.RAST.CDS.2554 and Acinetobacter_baumannii_AC30__.RAST.CDS.1482 and Acinetobacter_baumannii_AC30__.RAST.CDS.495 and unknown gene)
   MetaNetX MNXR70083

Genes: 1224747.3.3479_5.peg, 1224747.3.3507_4.peg, 1224747.3.3508_1.peg, 1224747.3.1156_19.peg, 1224747.3.1394_12.peg, 1224747.3.2927_6.peg, 1224747.3.3480_6.peg, 1224747.3.749_14.peg, 1224747.3.123_13.peg, Acinetobacter_baumannii_AC30__.RAST.CDS.1841, Acinetobacter_baumannii_AC30__.RAST.CDS.233, Acinetobacter_baumannii_AC30__.RAST.CDS.472, Acinetobacter_baumannii_AC30__.RAST.CDS.972, Acinetobacter_baumannii_AC30__.RAST.CDS.216, Acinetobacter_baumannii_AC30__.RAST.CDS.2554, Acinetobacter_baumannii_AC30__.RAST.CDS.1482, Acinetobacter_baumannii_AC30__.RAST.CDS.495